Cardiolipin Biosynthesis CL(18:2(9Z,11Z)/18:2(9Z,12Z)/18:1(9Z)/20:4(5Z,8Z,11Z,14Z)) (PW299782)

Organism: Mus musculus
Category: Metabolic
Propagated by homology from PW218264

Description:
Cardiolipin (CL) is an important component of the inner mitochondrial membrane where it constitutes about 20% of the total lipid composition. It is essential for the optimal function of numerous enzymes that are involved in mitochondrial energy metabolism (Wikipedia). Cardiolipin biosynthesis occurs mainly in the mitochondria, but there also exists an alternative synthesis route for CDP-diacylglycerol that takes place in the endoplasmic reticulum. This second route may supplement this pathway. All membrane-localized enzymes are coloured dark green in the image. First, dihydroxyacetone phosphate (or glycerone phosphate) from glycolysis is used by the cytosolic enzyme glycerol-3-phosphate dehydrogenase [NAD(+)] to synthesize sn-glycerol 3-phosphate. Second, the mitochondrial outer membrane enzyme glycerol-3-phosphate acyltransferase esterifies an acyl-group to the sn-1 position of sn-glycerol 3-phosphate to form 1-acyl-sn-glycerol 3-phosphate (lysophosphatidic acid or LPA). Third, the enzyme 1-acyl-sn-glycerol-3-phosphate acyltransferase converts LPA into phosphatidic acid (PA or 1,2-diacyl-sn-glycerol 3-phosphate) by esterifying an acyl-group to the sn-2 position of the glycerol backbone. PA is then transferred to the inner mitochondrial membrane to continue cardiolipin synthesis. Fourth, magnesium-dependent phosphatidate cytidylyltransferase catalyzes the conversion of PA into CDP-diacylglycerol. Fifth, CDP-diacylglycerol--glycerol-3-phosphate 3-phosphatidyltransferase synthesizes phosphatidylglycerophosphate (PGP). Sixth, phosphatidylglycerophosphatase and protein-tyrosine phosphatase dephosphorylates PGP to form phosphatidylglycerol (PG). Last, cardiolipin synthase catalyzes the synthesis of cardiolipin by transferring a phosphatidyl group from a second CDP-diacylglycerol to PG. It requires a divalent metal cation cofactor.